Pathway: Nitrogen cycle - Bdellovibrio bacteriovorus 109J
KEGG pathway bbac01310
Organism: Bdellovibrio bacteriovorus 109J (Prokaryotes > Bacteria > Bdellovibrionota > Bdellovibrio)
Derived from the reference map by orthology, which does not show that the pathway is active here.
Class: Pathway map

Denitrification, nitrate => nitrogen (module M00529, partly present)
1) Nitrate => Nitrite. Reaction R00798. No gene is listed for this step.
2) Nitrite => Nitric oxide. Nitric oxide + H2O + Ferricytochrome c <=> Nitrite + Ferrocytochrome c + H+ (R00783, EC 1.7.2.1). Catalysed by nitrite reductase (NO-forming): EP01_09160. Alternatively: Nitric oxide + H2O + Oxidized azurin <=> Nitrite + Reduced azurin + H+ (R00785, EC 1.7.2.1). Catalysed by nitrite reductase (NO-forming): EP01_09160.
3) Nitric oxide => Nitrous oxide. 2 Nitric oxide + 2 Ferrocytochrome c + 2 H+ <=> Nitrous oxide + 2 Ferricytochrome c + H2O (R00294, EC 1.7.2.5). Catalysed by nitric oxide reductase subunit C: EP01_09130; nitric oxide reductase subunit B: EP01_09125.
4) Nitrous oxide => Nitrogen. Reaction R02804. No gene is listed for this step.

Further reactions
  Nitrite => Ammonia. Ammonia + 2 H2O + 6 Ferricytochrome c <=> Nitrite + 6 Ferrocytochrome c + 6 H+ (R05712, EC 1.7.2.2). Catalysed by nitrite reductase (cytochrome c-552): EP01_10250; cytochrome c nitrite reductase small subunit: EP01_10245.
